SRR9206360.asm1 (Gibbons-Lab/2021_microbiome_course_data): Transport
Organism: an organism or community that the file does not name
158 reactions and 90 genes.
The model file names no subsystems; reactions are grouped by the subsystem or pathway that their identifiers have in BiGG, VMH, KEGG or MetaCyc, so a group may be only a fragment of its pathway.

- 2-Phosphoglycolate [extracellular space] + H+ [extracellular space] ⇌ 2-Phosphoglycolate [cytosol] + H+ [cytosol]. 2 Phosphoglycolate transport inout via proton symport, no gene assigned.
- 3 methylbutanoic acid [cytosol] + H+ [cytosol] ⇌ 3 methylbutanoic acid [extracellular space] + H+ [extracellular space]. 3 methylbutanoic acid transport H symport, no gene assigned.
- Trans 4 Hydroxy L proline [extracellular space] ⇌ Trans 4 Hydroxy L proline [cytosol]. Trans-4-Hydroxy-L-proline transport (transport mechanism unknown - evidence from biolog data), no gene assigned.
- 5-Methylthio-D-ribose [extracellular space] + H+ [extracellular space] → 5-Methylthio-D-ribose [cytosol] + H+ [cytosol]. 5 Methylthio D ribose transport inout via proton symport, no gene assigned.
- Ala-Gln [extracellular space] + ATP [cytosol] + H2O [cytosol] → ADP [cytosol] + Ala-Gln [cytosol] + H+ [cytosol] + Phosphate [cytosol]. Dipeptide transport via ABC system ala-gln, encoded by k141_75_176.
- L-alanylglycine [extracellular space] + ATP [cytosol] + H2O [cytosol] → ADP [cytosol] + L-alanylglycine [cytosol] + H+ [cytosol] + Phosphate [cytosol]. Dipeptide transport via ABC system ala-gly, encoded by k141_75_176.
- Ala-His [extracellular space] + ATP [cytosol] + H2O [cytosol] → ADP [cytosol] + Ala-His [cytosol] + H+ [cytosol] + Phosphate [cytosol]. Dipeptide transport via ABC system ala-his, encoded by k141_75_176.
- Ala-Leu [extracellular space] + ATP [cytosol] + H2O [cytosol] → ADP [cytosol] + Ala-Leu [cytosol] + H+ [cytosol] + Phosphate [cytosol]. Dipeptide transport via ABC system ala-leu, encoded by k141_75_176.
- Ala-L-Thr-L [extracellular space] + ATP [cytosol] + H2O [cytosol] → ADP [cytosol] + Ala-L-Thr-L [cytosol] + H+ [cytosol] + Phosphate [cytosol]. Dipeptide transport via ABC system ala-thr, encoded by k141_75_176.
- L-Alanine [extracellular space] + ATP [cytosol] + H2O [cytosol] → ADP [cytosol] + L-Alanine [cytosol] + H+ [cytosol] + Phosphate [cytosol]. L-alanine transport via ABC system, encoded by k141_50_288 or k141_62_37 or k141_80_22 or k141_9_6.
- L-Arabinose [extracellular space] + H+ [extracellular space] → L-Arabinose [cytosol] + H+ [cytosol]. L-arabinose transport via proton symport, encoded by k141_14_132 or k141_83_111.
- L-Asparagine [extracellular space] + H+ [extracellular space] → L-Asparagine [cytosol] + H+ [cytosol]. L asparagine reversible transport via proton symport, encoded by k141_14_378.
- L-Aspartate [extracellular space] + ATP [cytosol] + H2O [cytosol] → ADP [cytosol] + L-Aspartate [cytosol] + H+ [cytosol] + Phosphate [cytosol]. L-aspartate transport via ABC system (EC 3.6.3.21), encoded by k141_50_288 or k141_62_37 or k141_80_22.
- L-Aspartate [extracellular space] + H+ [extracellular space] → L-Aspartate [cytosol] + H+ [cytosol]. L aspartate reversible transport via proton symport, encoded by k141_14_378.
- ATP [cytosol] + Biotin [extracellular space] + H2O [cytosol] → ADP [cytosol] + Biotin [cytosol] + H+ [cytosol] + Phosphate [cytosol]. Biotin ABC transporter, encoded by k141_57_19.
- ATP [cytosol] + Calcium [cytosol] + H2O [cytosol] → ADP [cytosol] + Calcium [extracellular space] + H+ [cytosol] + Phosphate [cytosol]. Calcium efflux  via ABC system (EC 3.6.3.8), encoded by k141_62_67.
- ATP [cytosol] + Cadmium [cytosol] + H2O [cytosol] → ADP [cytosol] + Cadmium [extracellular space] + H+ [cytosol] + Phosphate [cytosol]. Cadmium transport out via ABC system (EC 3.6.3.3, 3.6.3.46), encoded by k141_62_52 or k141_98_264.
- ATP [cytosol] + Choline [extracellular space] + H2O [cytosol] → ADP [cytosol] + Choline [cytosol] + H+ [cytosol] + Phosphate [cytosol]. Choline transport via ABC system, encoded by k141_44_7 or (k141_40_21 and k141_44_7).
- ATP [cytosol] + Choline sulfate [extracellular space] + H2O [cytosol] → ADP [cytosol] + Choline sulfate [cytosol] + H+ [cytosol] + Phosphate [cytosol]. Choline sulfate transport in via ABC system, encoded by k141_44_7.
- CoA [extracellular space] ⇌ CoA [cytosol]. COAt, no gene assigned.
- ATP [cytosol] + L-Carnitine [extracellular space] + H2O [cytosol] → ADP [cytosol] + L-Carnitine [cytosol] + H+ [cytosol] + Phosphate [cytosol]. L-carnitine transport via ABC system, encoded by k141_44_7.
- ATP [cytosol] + L-Cysteine [extracellular space] + H2O [cytosol] → ADP [cytosol] + L-Cysteine [cytosol] + H+ [cytosol] + Phosphate [cytosol]. L-cysteine transport via ABC system (EC 3.6.3.21), encoded by k141_50_288 or k141_62_37 or k141_80_22.
- Chloride [extracellular space] ⇌ Chloride [cytosol]. Major Facilitator(MFS) TCDB:2.A.1.14.6, encoded by k141_29_174.
- D-Alanine [extracellular space] + H+ [extracellular space] → D-Alanine [cytosol] + H+ [cytosol]. D-alanine transport via proton symport, encoded by k141_26_67.
- Dodecanoate (n-C12:0) [periplasm] + H+ [periplasm] → Dodecanoate (n-C12:0) [cytosol] + H+ [cytosol]. Dodecanoate transport via proton symport, no gene assigned.
- Ala L asp L [extracellular space] + ATP [cytosol] + H2O [cytosol] → ADP [cytosol] + Ala L asp L [cytosol] + H+ [cytosol] + Phosphate [cytosol]. Dipeptide transport via ABC system  ala asp, encoded by k141_75_176.
- ATP [cytosol] + Gly glu L [extracellular space] + H2O [cytosol] → ADP [cytosol] + Gly glu L [cytosol] + H+ [cytosol] + Phosphate [cytosol]. Dipeptide transport via ABC system  gly glu, encoded by k141_75_176.
- ATP [cytosol] + H2O [cytosol] + Met L ala L C8H16N2O3S [extracellular space] → ADP [cytosol] + H+ [cytosol] + Met L ala L C8H16N2O3S [cytosol] + Phosphate [cytosol]. Dipeptide transport via ABC system  met ala, encoded by k141_75_176.
- ATP [cytosol] + Gly asp L [extracellular space] + H2O [cytosol] → ADP [cytosol] + Gly asp L [cytosol] + H+ [cytosol] + Phosphate [cytosol]. Dipeptide transport via ABC system  gly asp, encoded by k141_75_176.
- ATP [cytosol] + Gly pro L C7H12N2O3 [extracellular space] + H2O [cytosol] → ADP [cytosol] + Gly pro L C7H12N2O3 [cytosol] + H+ [cytosol] + Phosphate [cytosol]. Dipeptide transport via ABC system  gly pro L, encoded by k141_75_176.
- ATP [cytosol] + Cys Gly [extracellular space] + H2O [cytosol] → ADP [cytosol] + Cys Gly [cytosol] + H+ [cytosol] + Phosphate [cytosol]. Dipeptide transport via ABC system  cgly, encoded by k141_75_176.
- Ala L glu L [extracellular space] + ATP [cytosol] + H2O [cytosol] → ADP [cytosol] + Ala L glu L [cytosol] + H+ [cytosol] + Phosphate [cytosol]. Dipeptide transport via ABC system  ala glu, encoded by k141_75_176.
- ATP [cytosol] + Gly asn L [extracellular space] + H2O [cytosol] → ADP [cytosol] + Gly asn L [cytosol] + H+ [cytosol] + Phosphate [cytosol]. Dipeptide transport via ABC system  gly asn, encoded by k141_75_176.
- 5'-deoxyribose [cytosol] → 5'-deoxyribose [extracellular space]. 5-Deoxy-D-ribose transport by diffusion, no gene assigned.
- H+ [extracellular space] + D-Serine [extracellular space] → H+ [cytosol] + D-Serine [cytosol]. D-serine transport via proton symport, encoded by k141_26_67.
- 1-deoxy-D-xylulose [extracellular space] ⇌ 1-deoxy-D-xylulose [periplasm]. 1-deoxy-d-xyluose transport, no gene assigned.
- ATP [cytosol] + Fe2+ [extracellular space] + H2O [cytosol] → ADP [cytosol] + Fe2+ [cytosol] + H+ [cytosol] + Phosphate [cytosol]. Iron (II) transport via ABC system, encoded by k141_100_148 or k141_100_82 or k141_83_310 or (k141_83_310 and k141_91_14).
- ATP [cytosol] + Iron (Fe3+) [extracellular space] + H2O [cytosol] → ADP [cytosol] + Iron (Fe3+) [cytosol] + H+ [cytosol] + Phosphate [cytosol]. Iron (III) transport via ABC system (EC 3.6.3.30), encoded by k141_75_11 or k141_80_22 or k141_82_165 or k141_83_310 or k141_83_311 or k141_91_13 or (k141_80_22 and k141_83_311) or (k141_82_165 and k141_83_311) or (k141_83_310 and k141_83_311) or (k141_83_311 and k141_91_13).
- ATP [cytosol] + 2 Citrate [extracellular space] + Iron (Fe3+) [extracellular space] + H2O [cytosol] → ADP [cytosol] + 2 Citrate [cytosol] + Iron (Fe3+) [cytosol] + H+ [cytosol] + Phosphate [cytosol]. Iron  III  dicitrate transport via ABC system, encoded by k141_75_57 or (k141_82_165 and k141_83_311) or (k141_82_165 and k141_91_14) or (k141_83_310 and k141_83_311) or (k141_83_310 and k141_91_14).
- D-Fructose [periplasm] + H+ [periplasm] → D-Fructose [cytosol] + H+ [cytosol]. D-fructose transport in via proton symport (periplasm), encoded by k141_80_145.
- D-Galactonate [extracellular space] + H+ [extracellular space] → D-Galactonate [cytosol] + H+ [cytosol]. D-galactonate transport via proton symport, reversible, encoded by k141_69_36.
- D Galactarate [extracellular space] + H+ [extracellular space] → D Galactarate [cytosol] + H+ [cytosol]. Galactarate transport in via proton symport, no gene assigned.
- Galactitol [extracellular space] + Phosphoenolpyruvate [cytosol] → Galactitol 1-phosphate [cytosol] + Pyruvate [cytosol]. Galactitol transport via PEP:Pyr PTS, encoded by k141_29_47.
- D-Galactose [extracellular space] + Phosphoenolpyruvate [cytosol] ⇌ D-Galactose 6-phosphate [cytosol] + Pyruvate [cytosol]. Galactose transport via PTS, no gene assigned.
- D-Galacturonate [extracellular space] + H+ [extracellular space] → D-Galacturonate [cytosol] + H+ [cytosol]. D-galacturonate transport via proton symport, reversible, encoded by k141_29_50 or k141_69_36.
- D-Galactose [extracellular space] + H+ [extracellular space] → D-Galactose [cytosol] + H+ [cytosol]. D galactose transport in via proton symport, encoded by k141_100_78 or k141_50_236 or k141_83_111.
- D Gluconate [extracellular space] + H+ [extracellular space] → D Gluconate [cytosol] + H+ [cytosol]. D gluconate transport via proton symport, no gene assigned.
- D-Gluconate [extracellular space] + H+ [extracellular space] → D-Gluconate [cytosol] + H+ [cytosol]. D-gluconate transport via proton symport, reversible, encoded by k141_14_282.
- D-Glucuronate [extracellular space] + H+ [extracellular space] → D-Glucuronate [cytosol] + H+ [cytosol]. D-glucuronate transport via proton symport, reversible, encoded by k141_29_50 or k141_69_36.
- ATP [cytosol] + L-Glutamine [extracellular space] + H2O [cytosol] → ADP [cytosol] + L-Glutamine [cytosol] + H+ [cytosol] + Phosphate [cytosol]. L-glutamine transport via ABC system (EC 3.6.3.21), encoded by k141_40_144 or k141_40_21 or k141_50_288 or k141_62_37 or k141_75_294 or k141_80_22.
- ATP [cytosol] + Beta-1,3/1,4-glucan (Barley, n=6, Glc beta1->3,4 Glc) [extracellular space] + H2O [cytosol] → ADP [cytosol] + Beta-1,3/1,4-glucan (Barley, n=6, Glc beta1->3,4 Glc) [cytosol] + H+ [cytosol] + Phosphate [cytosol]. Glucan transport via ATP transporter, no gene assigned.
- ATP [cytosol] + Beta-1,3/1,4-glucan (Barley, n=4, Glc beta1->3,4 Glc) [extracellular space] + H2O [cytosol] → ADP [cytosol] + Beta-1,3/1,4-glucan (Barley, n=4, Glc beta1->3,4 Glc) [cytosol] + H+ [cytosol] + Phosphate [cytosol]. Glucan transport via ATP transporter, no gene assigned.
- ATP [cytosol] + L-Glutamate [extracellular space] + H2O [cytosol] → ADP [cytosol] + L-Glutamate [cytosol] + H+ [cytosol] + Phosphate [cytosol]. L-glutamate transport via ABC system (EC 3.6.3.21), encoded by k141_50_288 or k141_62_37 or k141_75_294 or k141_80_22.
- Glycerol 3-phosphate [extracellular space] + H+ [extracellular space] → Glycerol 3-phosphate [cytosol] + H+ [cytosol]. Glycerol 3 phosphate transport in via proton symport, encoded by k141_50_320.
- ATP [cytosol] + Glycine betaine [extracellular space] + H2O [cytosol] → ADP [cytosol] + Glycine betaine [cytosol] + H+ [cytosol] + Phosphate [cytosol]. Glycine betaine transport via ABC system, encoded by k141_44_7 or (k141_40_21 and k141_44_7) or (k141_44_6 and k141_44_7) or (k141_44_5 and k141_44_6 and k141_44_7).
- Glycerol 3-phosphate [extracellular space] + Phosphate [cytosol] → Glycerol 3-phosphate [cytosol] + Phosphate [extracellular space]. Glycerol-3-phosphate : phosphate antiporter, encoded by k141_50_320.
- ATP [cytosol] + Gly-Cys [extracellular space] + H2O [cytosol] → ADP [cytosol] + Gly-Cys [cytosol] + Phosphate [cytosol]. Gly-Cys ABC transporters, encoded by k141_75_176.
- ATP [cytosol] + Gly-Gln [extracellular space] + H2O [cytosol] → ADP [cytosol] + Gly-Gln [cytosol] + H+ [cytosol] + Phosphate [cytosol]. Dipeptide transport via ABC system gly-gln, encoded by k141_75_176.
- ATP [cytosol] + Glycine-glycine-glutamine tripeptide [extracellular space] + H2O [cytosol] → ADP [cytosol] + Glycine-glycine-glutamine tripeptide [cytosol] + H+ [cytosol] + Phosphate [cytosol]. Tripeptide transport, encoded by k141_75_176.
- ATP [cytosol] + Gly-Leu [extracellular space] + H2O [cytosol] → ADP [cytosol] + Gly-Leu [cytosol] + Phosphate [cytosol]. Gly-Leu ABC transporters, encoded by k141_75_176.
- ATP [cytosol] + Gly-Met [extracellular space] + H2O [cytosol] → ADP [cytosol] + Gly-Met [cytosol] + H+ [cytosol] + Phosphate [cytosol]. Dipeptide transport via ABC system gly-met, encoded by k141_75_176.
- ATP [cytosol] + Gly-Phe [extracellular space] + H2O [cytosol] → ADP [cytosol] + Gly-Phe [cytosol] + Phosphate [cytosol]. Gly-Phe ABC transporters, encoded by k141_75_176.
- ATP [cytosol] + Gly-Tyr [extracellular space] + H2O [cytosol] → ADP [cytosol] + Gly-Tyr [cytosol] + Phosphate [cytosol]. Gly-Try ABC transporters, encoded by k141_75_176.
- ATP [cytosol] + Glycine [periplasm] + H2O [cytosol] → ADP [cytosol] + Glycine [cytosol] + H+ [cytosol] + Phosphate [cytosol]. Glycine transport via ABC system, encoded by k141_62_37 or k141_8_38.
- ATP [cytosol] + Reduced glutathione [extracellular space] + H2O [cytosol] → ADP [cytosol] + Reduced glutathione [cytosol] + H+ [cytosol] + Phosphate [cytosol]. Glutathione transport, encoded by k141_50_288.
- Hydrogen sulfide [cytosol] ⇌ Hydrogen sulfide [extracellular space]. H2s transport (diffusion), spontaneous (no gene).
- ATP [cytosol] + H2O [cytosol] + Bicarbonate [extracellular space] → ADP [cytosol] + H+ [cytosol] + Bicarbonate [cytosol] + Phosphate [cytosol]. Bicarbonate transport via ABC, encoded by k141_100_82.
- ATP [cytosol] + H2O [cytosol] + Protoheme [extracellular space] → ADP [cytosol] + H+ [cytosol] + Protoheme [cytosol] + Phosphate [cytosol]. Heme transport via ABC system (EC 3.6.3.41), encoded by k141_91_14.
- ATP [cytosol] + H2O [cytosol] + L-Histidine [extracellular space] → ADP [cytosol] + H+ [cytosol] + L-Histidine [cytosol] + Phosphate [cytosol]. L-histidine transport via ABC system (EC 3.6.3.21), encoded by k141_50_288 or k141_62_37 or k141_80_22 or k141_9_8.
- 4-Amino-5-hydroxymethyl-2-methylpyrimidine [extracellular space] + ATP [cytosol] + H2O [cytosol] → 4-Amino-5-hydroxymethyl-2-methylpyrimidine [cytosol] + ADP [cytosol] + H+ [cytosol] + Phosphate [cytosol]. Hydroxymethl pyrimidine phosphate ABC transport, encoded by k141_100_8.
- Sodium [extracellular space] + Succinate [extracellular space] → Sodium [cytosol] + Succinate [cytosol]. Na+/succinate symporter, encoded by k141_75_93.
- 4-Hydroxyphenylacetate [extracellular space] + H+ [extracellular space] → 4-Hydroxyphenylacetate [cytosol] + H+ [cytosol]. Ydroxyphenylacetate transport in via proton symporter, no gene assigned.
- ATP [cytosol] + H2O [cytosol] + L-Isoleucine [extracellular space] → ADP [cytosol] + H+ [cytosol] + L-Isoleucine [cytosol] + Phosphate [cytosol]. L-isoleucine transport via ABC system, encoded by k141_50_288 or k141_62_37 or k141_80_22 or k141_9_6.
- ATP [cytosol] + H2O [cytosol] + Myo-Inositol [extracellular space] → ADP [cytosol] + H+ [cytosol] + Myo-Inositol [cytosol] + Phosphate [cytosol]. Inositol transport in via ABC transport, encoded by k141_84_29.
- H+ [extracellular space] + Myo-Inositol [extracellular space] → H+ [cytosol] + Myo-Inositol [cytosol]. Inositol transport in via proton symport, encoded by k141_83_111 or k141_8_1.
- L-Cysteate [extracellular space] + ATP [cytosol] + H2O [cytosol] → L-Cysteate [cytosol] + ADP [cytosol] + H+ [cytosol] + Phosphate [cytosol]. Cysteate transport via ABC system, encoded by k141_98_318.
- ATP [cytosol] + H2O [cytosol] + L-Leucine [extracellular space] → ADP [cytosol] + H+ [cytosol] + L-Leucine [cytosol] + Phosphate [cytosol]. L-leucine transport via ABC system, encoded by k141_50_288 or k141_62_37 or k141_80_22 or k141_9_6.
- H+ [extracellular space] + Lipoate [extracellular space] → H+ [cytosol] + Lipoate [cytosol]. Lipoate transport via proton symport, encoded by k141_22_30.
- ATP [cytosol] + H2O [cytosol] + Laminaribiose [extracellular space] → ADP [cytosol] + H+ [cytosol] + Laminaribiose [cytosol] + Phosphate [cytosol]. Laminoribiose transport via ABC-transporter, no gene assigned.
- ATP [cytosol] + H2O [cytosol] + Lysine-glutamine-glycine tripeptide [extracellular space] → ADP [cytosol] + H+ [cytosol] + Lysine-glutamine-glycine tripeptide [cytosol] + Phosphate [cytosol]. Tripeptide transport, encoded by k141_75_176.
- D-Malate [extracellular space] ⇌ D-Malate [cytosol]. D-Malate transport (transport mechanism unknown - evidence from biolog data), no gene assigned.
- H+ [extracellular space] + L-Malate [extracellular space] → H+ [cytosol] + L-Malate [cytosol]. L malate reversible transport via proton symport, encoded by k141_14_378.
- L-Malate [extracellular space] + Sodium [extracellular space] → L-Malate [cytosol] + Sodium [cytosol]. Namalate symporter, encoded by k141_75_93.
- ATP [cytosol] + H2O [cytosol] + Mannotetraose [extracellular space] → ADP [cytosol] + H+ [cytosol] + Mannotetraose [cytosol] + Phosphate [cytosol]. Mannotetraose transport via ABC transporter, no gene assigned.
- ATP [cytosol] + H2O [cytosol] + L methionine R oxide [extracellular space] → ADP [cytosol] + H+ [cytosol] + L methionine R oxide [cytosol] + Phosphate [cytosol]. L methionine R oxide transport via ABC system, encoded by k141_44_7.
- ATP [cytosol] + H2O [cytosol] + L Methionine S oxide [extracellular space] → ADP [cytosol] + H+ [cytosol] + L Methionine S oxide [cytosol] + Phosphate [cytosol]. L methionine S oxide transport via ABC system, encoded by k141_44_7.
- ATP [cytosol] + H2O [cytosol] + L-Methionine [extracellular space] → ADP [cytosol] + H+ [cytosol] + L-Methionine [cytosol] + Phosphate [cytosol]. L-methionine transport via ABC system, encoded by k141_39_43 or k141_40_21 or k141_44_7 or k141_50_288 or k141_62_37 or k141_80_22.
- Fumarate [extracellular space] + Sodium [extracellular space] → Fumarate [cytosol] + Sodium [cytosol]. Na+/fumarate symporter, encoded by k141_75_93.
- ATP [cytosol] + H2O [cytosol] + Methanesulfonate [extracellular space] → ADP [cytosol] + H+ [cytosol] + Methanesulfonate [cytosol] + Phosphate [cytosol]. Methanesulfonate transport via ABC system, encoded by k141_98_318.
- 4 H+ [cytosol] + Sodium [cytosol] + NADH [cytosol] + Ubiquinone-8 [cytosol] → 3 H+ [periplasm] + Sodium [periplasm] + NAD+ [cytosol] + Ubiquinol-8 [cytosol]. NADH: quinone oxidoreductas, NQR-type, encoded by k141_98_283 and k141_98_284 and k141_98_285 and k141_98_287.
- Potassium [periplasm] + Sodium [periplasm] → Potassium [cytosol] + Sodium [cytosol]. Potassium/sodium symport system (periplasm), encoded by k141_52_16.
- Potassium [extracellular space] ⇌ Potassium [cytosol]. Potassium transport via uniport (facilitated diffusion), encoded by k141_26_60.
- Potassium [cytosol] + Sodium [extracellular space] → Potassium [extracellular space] + Sodium [cytosol]. NAKtr, encoded by k141_52_47.
- ATP [cytosol] + H2O [cytosol] + Potassium [extracellular space] → ADP [cytosol] + H+ [cytosol] + Potassium [cytosol] + Phosphate [cytosol]. Potassium ABC transporter (EC 3.6.3.10, 3.6.3.12), encoded by k141_23_76 or k141_60_16 or k141_60_17 or (k141_60_15 and k141_60_16 and k141_60_17).
- 2 H+ [extracellular space] + Sodium [cytosol] → 2 H+ [cytosol] + Sodium [extracellular space]. Sodium proton antiporter (H:NA is 2), encoded by k141_29_89 or k141_50_286 or (k141_50_286 and k141_73_87).
- H+ [periplasm] + Ammonium [periplasm] → H+ [cytosol] + Ammonium [cytosol]. Ammonia ireversible transport (periplasm), encoded by k141_75_100.
- H+ [periplasm] + Octadecenoate (n-C18:1) [periplasm] → H+ [cytosol] + Octadecenoate (n-C18:1) [cytosol]. Octadecenoate transport via proton symport, no gene assigned.
- Oxalate [extracellular space] ⇌ Oxalate [cytosol]. OXAt_1, no gene assigned.
- Pimelate [extracellular space] → Pimelate [cytosol]. PIMEtr, no gene assigned.
- ATP [cytosol] + H2O [cytosol] + Phosphate [extracellular space] → ADP [cytosol] + H+ [cytosol] + 2 Phosphate [cytosol]. Phosphate transport via ABC system (EC 3.6.3.27), encoded by k141_52_46 or k141_7_46 or k141_7_47 or k141_7_48 or k141_7_49 or (k141_7_47 and k141_7_49) or (k141_7_48 and k141_7_49) or (k141_7_46 and k141_7_47 and k141_7_49) or (k141_7_46 and k141_7_48 and k141_7_49) or (k141_7_47 and k141_7_48 and k141_7_49) or (k141_7_46 and k141_7_47 and k141_7_48 and k141_7_49).
- 3 Sodium [extracellular space] + Phosphate [extracellular space] → 3 Sodium [cytosol] + Phosphate [cytosol]. Phosphate transport in/out via three Na+ symporter, encoded by k141_62_63.
- H2O [cytosol] + Sodium [cytosol] + Diphosphate [cytosol] → H+ [cytosol] + Sodium [extracellular space] + 2 Phosphate [cytosol]. Inorganic diphosphatase (sodium translocation), encoded by k141_50_75.
- Propanoyl phosphate [extracellular space] ⇌ Propanoyl phosphate [cytosol]. Propanoyl phosphate transport (transport mechanism unknown - evidence from biolog data), no gene assigned.
- ATP [cytosol] + H2O [cytosol] + Diphosphate [extracellular space] → ADP [cytosol] + H+ [cytosol] + Phosphate [cytosol] + Diphosphate [cytosol]. Diphosphate transport in via ABC system, encoded by k141_7_46 and k141_7_47 and k141_7_49.
- H+ [extracellular space] + Diphosphate [extracellular space] → H+ [cytosol] + Diphosphate [cytosol]. Diphosphate transporter,, encoded by k141_52_46.
- ATP [cytosol] + H2O [cytosol] + L-Proline [extracellular space] → ADP [cytosol] + H+ [cytosol] + Phosphate [cytosol] + L-Proline [cytosol]. L-proline transport via ABC system, encoded by k141_50_288 or k141_62_37 or k141_80_22 or (k141_44_6 and k141_44_7) or (k141_44_5 and k141_44_6 and k141_44_7).
- ATP [cytosol] + H2O [cytosol] + Putrescine [extracellular space] → ADP [cytosol] + H+ [cytosol] + Phosphate [cytosol] + Putrescine [cytosol]. Putrescine transport via ABC system (EC 3.6.3.31), encoded by k141_75_11 or (k141_75_11 and k141_75_12) or (k141_75_11 and k141_75_13) or (k141_75_11 and k141_75_12 and k141_75_13) or (k141_75_11 and k141_75_12 and k141_75_13 and k141_75_14).
- Agmatine [periplasm] + Putrescine [cytosol] ⇌ Agmatine [cytosol] + Putrescine [periplasm]. Agmatine/putrescine antiporter (periplasm), no gene assigned.
- H+ [extracellular space] + Raffinose [extracellular space] → H+ [cytosol] + Raffinose [cytosol]. Raffinose transport in via proton symport, no gene assigned.
- H+ [extracellular space] + Riboflavin C17H20N4O6 [extracellular space] → H+ [cytosol] + Riboflavin C17H20N4O6 [cytosol]. Riboflavin transport in via proton symport, encoded by k141_57_19.
- Salicylate [extracellular space] ⇌ Salicylate [cytosol]. SALCt, no gene assigned.
- ATP [cytosol] + H2O [cytosol] + Serine-glutamine-glycine tripeptide [extracellular space] → ADP [cytosol] + H+ [cytosol] + Phosphate [cytosol] + Serine-glutamine-glycine tripeptide [cytosol]. Tripeptide transport, encoded by k141_75_176.
- ATP [cytosol] + H2O [cytosol] + L-Serine [periplasm] → ADP [cytosol] + H+ [cytosol] + Phosphate [cytosol] + L-Serine [cytosol]. L-serine transport via ABC system (periplasm), encoded by k141_8_38.
- H+ [extracellular space] + Shikimate [extracellular space] → H+ [cytosol] + Shikimate [cytosol]. SKMt2, no gene assigned.
- ATP [cytosol] + H2O [cytosol] + Iron bound extracellular staphyloferrin B [extracellular space] → ADP [cytosol] + Fe2+ [cytosol] + H+ [cytosol] + Phosphate [cytosol] + Staphyloferrin B [cytosol]. Siderophore Mediated Iron Acquisition: Staphyloferrin A transport via ABC, encoded by k141_83_310.
- Staphyloferrin B [cytosol] → Staphyloferrin B [extracellular space]. STFRNBt, no gene assigned.
- ATP [cytosol] + H2O [cytosol] + Iron bound extracellular staphyloferrin A [extracellular space] → ADP [cytosol] + Fe2+ [cytosol] + H+ [cytosol] + Phosphate [cytosol] + Staphyloferrin A [cytosol]. Siderophore Mediated Iron Acquisition: Staphyloferrin B transport via ABC, encoded by k141_83_310 and k141_91_14.
- ATP [cytosol] + H2O [cytosol] + Staphyloferrin A [cytosol] → ADP [cytosol] + H+ [cytosol] + Phosphate [cytosol] + Staphyloferrin A [extracellular space]. Siderophore Mediated Iron Acquisition: Staphyloferrin A export, encoded by k141_83_310.
- H+ [extracellular space] + Sulfate [extracellular space] → H+ [cytosol] + Sulfate [cytosol]. Sulfate transport in via proton symport, encoded by k141_82_79.
- ATP [cytosol] + H2O [cytosol] + Spermidine [extracellular space] → ADP [cytosol] + H+ [cytosol] + Phosphate [cytosol] + Spermidine [cytosol]. Spermidine transport via ABC system (EC 3.6.3.31), encoded by k141_75_11 or k141_75_13 or (k141_75_11 and k141_75_12) or (k141_75_11 and k141_75_13) or (k141_75_11 and k141_75_12 and k141_75_13) or (k141_75_11 and k141_75_12 and k141_75_13 and k141_75_14).
- ATP [cytosol] + H2O [cytosol] + Sulfate [extracellular space] → ADP [cytosol] + H+ [cytosol] + Phosphate [cytosol] + Sulfate [cytosol]. Sulfate transport via ABC system (EC 3.6.3.25), encoded by k141_39_34 or k141_80_22 or k141_82_79 or k141_83_310 or k141_9_8.
- Sulfur [extracellular space] ⇌ Sulfur [cytosol]. Sulfur diffusion, spontaneous (no gene).
- D-tartrate [extracellular space] ⇌ D-tartrate [cytosol]. D-tartrate transport (transport mechanism unknown - evidence from biolog data), no gene assigned.
- ATP [cytosol] + H2O [cytosol] + Taurine [extracellular space] → ADP [cytosol] + H+ [cytosol] + Phosphate [cytosol] + Taurine [cytosol]. Taurine transport via ABC system (EC 3.6.3.36), encoded by k141_98_318.
- ATP [cytosol] + H2O [cytosol] + Thiamin [extracellular space] → ADP [cytosol] + H+ [cytosol] + Phosphate [cytosol] + Thiamin [cytosol]. Thiamine transport via ABC system, encoded by k141_100_8.
- ATP [cytosol] + H2O [cytosol] + Thiosulfate [extracellular space] → ADP [cytosol] + H+ [cytosol] + Phosphate [cytosol] + Thiosulfate [cytosol]. Thiosulfate transport via ABC system (EC 3.6.3.25), encoded by k141_83_310.
- H+ [extracellular space] + Urate [extracellular space] → H+ [cytosol] + Urate [cytosol]. Urate permease, encoded by k141_26_70 or k141_75_285.
- H+ [extracellular space] + Uracil [extracellular space] → H+ [cytosol] + Uracil [cytosol]. Uracil transport in via proton symport, encoded by k141_26_70 or k141_75_285.
- ATP [cytosol] + H2O [cytosol] + L-Valine [extracellular space] → ADP [cytosol] + H+ [cytosol] + Phosphate [cytosol] + L-Valine [cytosol]. L-valine transport via ABC system, encoded by k141_50_288 or k141_62_37 or k141_80_22 or k141_9_6.
- H+ [extracellular space] + Xanthine [extracellular space] → H+ [cytosol] + Xanthine [cytosol]. Xanthine transport in via proton symport, encoded by k141_26_70 or k141_75_285.
- ATP [cytosol] + H2O [cytosol] + Xylotriose [extracellular space] → ADP [cytosol] + H+ [cytosol] + Phosphate [cytosol] + Xylotriose [cytosol]. Xylotriose ABC transport, encoded by k141_40_158.
- ATP [cytosol] + H2O [cytosol] + Xylan (4 backbone units, 1 glcur side chain) [extracellular space] → ADP [cytosol] + H+ [cytosol] + Phosphate [cytosol] + Xylan (4 backbone units, 1 glcur side chain) [cytosol]. Oligo-xylan ABC transport, encoded by k141_40_158.
- ATP [cytosol] + H2O [cytosol] + Xylobiose [extracellular space] → ADP [cytosol] + H+ [cytosol] + Phosphate [cytosol] + Xylobiose [cytosol]. Xylobiose ABC transport, encoded by k141_40_158.
- ATP [cytosol] + H2O [cytosol] + D-Xylose [extracellular space] → ADP [cytosol] + H+ [cytosol] + Phosphate [cytosol] + D-Xylose [cytosol]. D-xylose transport via ABC system, encoded by k141_40_158 or k141_75_158.
- H+ [extracellular space] + D-Xylose [extracellular space] → H+ [cytosol] + D-Xylose [cytosol]. D-xylose transport in via proton symport, encoded by k141_80_145 or k141_83_111.
- ATP [cytosol] + H2O [cytosol] + Zinc [extracellular space] → ADP [cytosol] + H+ [cytosol] + Phosphate [cytosol] + Zinc [cytosol]. Zinc transport via ABC system (EC 3.6.3.5), encoded by k141_50_277 or k141_62_52 or k141_82_165 or (k141_82_165 and k141_83_133).
- Folate [extracellular space] → Folate [cytosol]. Facilitated diffusion, encoded by k141_57_19.
- R Acetoin [extracellular space] + ATP [cytosol] + H2O [cytosol] → R Acetoin [cytosol] + ADP [cytosol] + H+ [cytosol] + Phosphate [cytosol]. Acetoin transport via ABC system, encoded by k141_39_43 or (k141_75_294 and k141_84_29).
- R Acetoin [cytosol] + ATP [cytosol] + H2O [cytosol] → R Acetoin [extracellular space] + ADP [cytosol] + H+ [cytosol] + Phosphate [cytosol]. Acetoin efflux  via ABC system, encoded by k141_75_294 and k141_84_29.
- Co2+ [cytosol] ⇌ Co2+ [extracellular space]. Cobalt (Co+2) transport via diffusion (extracellular to cytoplasm), encoded by k141_50_78 or k141_69_85.
- ATP [cytosol] + Co2+ [extracellular space] + H2O [cytosol] → ADP [cytosol] + Co2+ [cytosol] + H+ [cytosol] + Phosphate [cytosol]. Cobalt transport via ABC system, encoded by k141_24_93 or k141_50_277 or k141_57_19 or k141_98_318.
- ATP [cytosol] + Copper [extracellular space] + H2O [cytosol] → ADP [cytosol] + Copper [cytosol] + H+ [cytosol] + Phosphate [cytosol]. Copper transport via ABC system (EC 3.6.3.4), encoded by k141_98_264.
- ATP [cytosol] + Copper [cytosol] + H2O [cytosol] → ADP [cytosol] + Copper [extracellular space] + H+ [cytosol] + Phosphate [cytosol]. Copper export via ATPase (EC 3.6.3.4), encoded by k141_98_264.
- L-Lactate [extracellular space] ⇌ L-Lactate [cytosol]. LACLt2, encoded by k141_40_108.
- 2 H+ [extracellular space] + L-Lactate [cytosol] + L-Malate [extracellular space] + Sodium [cytosol] → 2 H+ [cytosol] + L-Lactate [extracellular space] + L-Malate [cytosol] + Sodium [extracellular space]. Malate HNa lactate antiporter, encoded by k141_73_87.
- ATP [cytosol] + H2O [cytosol] + D-Methionine [extracellular space] → ADP [cytosol] + H+ [cytosol] + D-Methionine [cytosol] + Phosphate [cytosol]. D-methionine transport via ABC system, encoded by k141_39_43 or k141_40_21 or k141_44_7 or (k141_44_6 and k141_9_8).
- H+ [extracellular space] + D-Methionine [cytosol] → H+ [cytosol] + D-Methionine [extracellular space]. Methionine antiporter, encoded by k141_75_25.
- ATP [cytosol] + H2O [cytosol] + Magnesium [extracellular space] → ADP [cytosol] + H+ [cytosol] + Magnesium [cytosol] + Phosphate [cytosol]. Magnesium transport via ABC system (EC 3.6.3.2), encoded by k141_50_78 or k141_84_73.
- Magnesium [cytosol] ⇌ Magnesium [extracellular space]. Magnesium transport in/out via permease (no H+), encoded by k141_26_62 or k141_29_116 or k141_50_78 or k141_69_85.
- ATP [cytosol] + H2O [cytosol] + Manganese [extracellular space] → ADP [cytosol] + H+ [cytosol] + Manganese [cytosol] + Phosphate [cytosol]. Manganese transport via ABC system (EC 3.6.3.35), encoded by k141_100_8 or k141_82_165 or (k141_82_165 and k141_83_133).
- 2 H+ [extracellular space] + Manganese [cytosol] → 2 H+ [cytosol] + Manganese [extracellular space]. Mn2t, encoded by k141_75_239.
- H+ [extracellular space] + Manganese [extracellular space] → H+ [cytosol] + Manganese [cytosol]. Manganese transport in via proton symport, encoded by k141_75_239.
- ATP [cytosol] + H2O [cytosol] + Molybdate [extracellular space] → ADP [cytosol] + H+ [cytosol] + Molybdate [cytosol] + Phosphate [cytosol]. Molybdate transport via ABC system (EC 3.6.3.29), encoded by k141_58_3 or (k141_100_82 and k141_75_13).
- ATP [cytosol] + H2O [cytosol] + Molybdate [cytosol] → ADP [cytosol] + H+ [cytosol] + Molybdate [extracellular space] + Phosphate [cytosol]. T06232b (EC 3.6.3.29), encoded by k141_100_82 and k141_75_13.
- ATP [cytosol] + H2O [cytosol] + Nickel [extracellular space] → ADP [cytosol] + H+ [cytosol] + Nickel [cytosol] + Phosphate [cytosol]. Nickel transport via ABC system (EC 3.6.3.24), encoded by k141_62_37.
- Nickel [cytosol] ⇌ Nickel [extracellular space]. Nickel transport in/out via permease(noH+), encoded by k141_69_85.
- ATP [cytosol] + H2O [cytosol] + D-Ribose [extracellular space] → ADP [cytosol] + H+ [cytosol] + Phosphate [cytosol] + D-Ribose [cytosol]. D-ribose transport via ABC system (EC 3.6.3.17), encoded by k141_50_69 or k141_57_19 or k141_75_158.
- ATP [cytosol] + H2O [cytosol] + D-Ribose [cytosol] → ADP [cytosol] + H+ [cytosol] + Phosphate [cytosol] + D-Ribose [extracellular space]. D ribose transport out via ABC system, encoded by k141_50_69.

Genes: k141_39_43, k141_75_294, k141_84_29, k141_75_176, k141_50_288, k141_62_37, k141_80_22, k141_9_6, k141_14_132, k141_83_111, k141_14_378, k141_57_19, k141_62_67, k141_62_52, k141_98_264, k141_44_7, k141_40_21, k141_50_78, k141_69_85, k141_24_93, k141_50_277, k141_98_318, k141_29_174, k141_26_67, k141_100_148, k141_100_82, k141_83_310, k141_91_14, k141_75_11, k141_82_165, k141_83_311, k141_91_13, k141_75_57, k141_80_145, k141_69_36, k141_29_47, k141_29_50, k141_100_78, k141_50_236, k141_14_282, k141_40_144, k141_50_320, k141_44_6, k141_44_5, k141_8_38, k141_9_8, k141_100_8, k141_75_93, k141_8_1, k141_23_76, k141_60_16, k141_60_17, k141_60_15, k141_26_60, k141_40_108, k141_22_30, k141_73_87, k141_75_25, k141_84_73, k141_26_62, k141_29_116, k141_83_133, k141_75_239, k141_58_3, k141_75_13, k141_98_283, k141_98_284, k141_98_285, k141_98_287, k141_52_16, k141_52_47, k141_29_89, k141_50_286, k141_75_100, k141_52_46, k141_7_46, k141_7_47, k141_7_48, k141_7_49, k141_62_63, k141_50_75, k141_75_12, k141_75_14, k141_50_69, k141_75_158, k141_82_79, k141_39_34, k141_26_70, k141_75_285, k141_40_158